seed:Ribonucleotide reduction/ATP to dATP in Pseudomonas putida KT2440
Subsystem of Pseudomonas putida KT2440 merged with RP_model_1_4 (brsynth/rptools), a genome-scale metabolic model of Pseudomonas putida KT2440. It holds 4 reactions and 2 genes.

1. R26362FF0, EC 1.17.4.1
   H(+) + ADP + thioredoxin → thioredoxin disulfide + H2O + dADP  (cytoplasm)
   Genes: Q88NM8_PSEPK and Q88NN0_PSEPK
   KEGG R02017; MetaNetX MNXR104060

2. R784301B1, EC 1.17.4.1
   H(+) + UDP + thioredoxin → thioredoxin disulfide + H2O + dUDP  (cytoplasm)
   Genes: Q88NM8_PSEPK and Q88NN0_PSEPK
   KEGG R02018; MetaNetX MNXR104066

3. R7F408F74, EC 1.17.4.1
   H(+) + CDP + thioredoxin → thioredoxin disulfide + H2O + dCDP  (cytoplasm)
   Genes: Q88NM8_PSEPK and Q88NN0_PSEPK
   KEGG R02024; MetaNetX MNXR104064

4. RA88B6AA, EC 1.17.4.1
   H(+) + GDP + thioredoxin → thioredoxin disulfide + H2O + dGDP  (cytoplasm)
   Genes: Q88NM8_PSEPK and Q88NN0_PSEPK
   KEGG R02019; MetaNetX MNXR104062

Genes: Q88NM8_PSEPK, Q88NN0_PSEPK